# Biosynthesis of secondary metabolites - Salvelinus sp. IW2-2015 (Arctic char) (part 2 of 3)
KEGG pathway salp01110
Organism: Salvelinus sp. IW2-2015 (Arctic char) (Eukaryotes > Animals > Fishes > other Teleostei)
Projected from a reference pathway through KEGG orthologs, so not all of it need apply to this organism.

Further reactions
- Pyruvate <=> Acetyl-CoA. Pyruvate + CoA + NAD+ <=> Acetyl-CoA + CO2 + NADH + H+ (R00209, EC 1.2.1.104). Catalysed by pyruvate dehydrogenase E1 component subunit alpha: 111950366, 111964305, 111973256, 112072134; pyruvate dehydrogenase E1 component subunit beta: pdhb (112074120); dihydrolipoyl dehydrogenase: 111962178, 111971987.
- Oxaloacetate <=> Phosphoenolpyruvate. GTP + Oxaloacetate <=> GDP + Phosphoenolpyruvate + CO2 (R00431, EC 4.1.1.32). Catalysed by phosphoenolpyruvate carboxykinase (GTP): 111953319, pck1 (111961621), pck2 (111972759).
- Oxaloacetate <=> Phosphoenolpyruvate. ITP + Oxaloacetate <=> IDP + Phosphoenolpyruvate + CO2 (R00726, EC 4.1.1.32). Catalysed by phosphoenolpyruvate carboxykinase (GTP): 111953319, pck1, pck2.
- Sinapyl alcohol <=> Syringyl lignin (R03919, EC 1.11.1.7). Catalysed by peroxiredoxin 6: 111956686, prdx6 (111972265).
- 3,4-Dihydroxy-L-phenylalanine <=> Dopamine. 3,4-Dihydroxy-L-phenylalanine <=> Dopamine + CO2 (R02080, EC 4.1.1.28). Catalysed by aromatic-L-amino-acid/L-tryptophan decarboxylase: 111958643, ddc.
- Dopamine <=> 3,4-Dihydroxyphenylacetaldehyde. Dopamine + H2O + Oxygen <=> 3,4-Dihydroxyphenylacetaldehyde + Ammonia + Hydrogen peroxide (R04300, EC 1.4.3.21, 1.4.3.4). Catalysed by monoamine oxidase: 111980245; primary-amine oxidase: 111980559, aoc2 (112070086).
- L-Tyrosine <=> 3-(4-Hydroxyphenyl)pyruvate. L-Tyrosine + H2O + Oxygen <=> 3-(4-Hydroxyphenyl)pyruvate + Ammonia + Hydrogen peroxide (R00729, EC 1.4.3.2). Catalysed by L-amino-acid oxidase: 111949891, 111959920, 111962163.
- L-Tyrosine <=> 3,4-Dihydroxy-L-phenylalanine. L-Tyrosine + Oxygen <=> 3,4-Dihydroxy-L-phenylalanine + H2O (R00731, EC 1.14.18.1). Catalysed by tyrosinase: 111955187, 112073729.
- L-Tyrosine <=> 3-(4-Hydroxyphenyl)pyruvate. L-Tyrosine + 2-Oxoglutarate <=> 3-(4-Hydroxyphenyl)pyruvate + L-Glutamate (R00734, EC 2.6.1.1, 2.6.1.5). Catalysed by tyrosine aminotransferase: tat, 111962314; aspartate aminotransferase, cytoplasmic: got1l1, got1, 112072820, 112079175; aspartate aminotransferase, mitochondrial: 111952576, 111962380, 111969421, 111974112.
- L-Tyrosine <=> Tyramine. L-Tyrosine <=> Tyramine + CO2 (R00736, EC 4.1.1.28). Catalysed by aromatic-L-amino-acid/L-tryptophan decarboxylase: 111958643, ddc.
- Tyramine <=> Dopamine. Tyramine + Oxygen + NADH + H+ <=> Dopamine + NAD+ + H2O (R02383, EC 1.14.18.1). Catalysed by tyrosinase: 111955187, 112073729.
- L-Tyrosine <=> 3,4-Dihydroxy-L-phenylalanine. L-Tyrosine + Tetrahydrobiopterin + Oxygen <=> 3,4-Dihydroxy-L-phenylalanine + 4a-Hydroxytetrahydrobiopterin (R07212, EC 1.14.16.2). Catalysed by tyrosine 3-monooxygenase: th (111961998), th2 (111982828).
- Coniferyl alcohol <=> Guaiacyl lignin (R02596, EC 1.11.1.7). Catalysed by peroxiredoxin 6: 111956686, prdx6.
- 4-Coumaryl alcohol <=> p-Hydroxyphenyl lignin (R04007, EC 1.11.1.7). Catalysed by peroxiredoxin 6: 111956686, prdx6.
- Dimethylallyl diphosphate <=> tRNA containing 6-isopentenyladenosine. Dimethylallyl diphosphate + tRNA adenine <=> Diphosphate + tRNA containing 6-isopentenyladenosine (R01122, EC 2.5.1.75). Catalysed by tRNA dimethylallyltransferase: trit1 (112073249).
- Menaquinone <=> Menaquinol. Menaquinone + H+ + NADH <=> Menaquinol + NAD+ (R02964, EC 1.6.5.2). Catalysed by NAD(P)H dehydrogenase (quinone): 111959830, 112079304.
- Menaquinol <=> 2,3-Epoxymenaquinone. 2,3-Epoxymenaquinone + Gla protein + H2O <=> Menaquinol + Gla protein precursor + CO2 + Oxygen (R09991, EC 4.1.1.90). Catalysed by vitamin K-dependent gamma-carboxylase: ggcx (111964110).
- Menaquinone <=> 2,3-Epoxymenaquinone. 2,3-Epoxymenaquinone + Dithiothreitol <=> Menaquinone + Oxidized dithiothreitol + H2O (R09992, EC 1.17.4.4). Catalysed by vitamin-K-epoxide reductase (warfarin-sensitive): vkorc1 (111951604), 111963498, 111980926.
- Phylloquinol <=> Phylloquinone. Phylloquinone + NADH + H+ <=> Phylloquinol + NAD+ (R03816, EC 1.6.5.2). Catalysed by NAD(P)H dehydrogenase (quinone): 111959830, 112079304.
- Phylloquinone <=> Vitamin K1 epoxide. Phylloquinone + Oxidized dithiothreitol + H2O <=> Vitamin K1 epoxide + Dithiothreitol (R03511, EC 1.17.4.4). Catalysed by vitamin-K-epoxide reductase (warfarin-sensitive): vkorc1, 111963498, 111980926.
- Phylloquinol <=> Vitamin K1 epoxide. Gla protein + Vitamin K1 epoxide + H2O <=> Gla protein precursor + Phylloquinol + CO2 + Oxygen (R05144, EC 4.1.1.90). Catalysed by vitamin K-dependent gamma-carboxylase: ggcx.
- 2-Oxoglutarate <=> Succinyl-CoA. 2-Oxoglutarate + CoA + NAD+ <=> Succinyl-CoA + CO2 + NADH + H+ (R08549, EC 1.2.1.105). Catalysed by 2-oxoglutarate dehydrogenase E1 component: 111963793, ogdha (111975144), 112080392; dihydrolipoyl dehydrogenase: 111962178, 111971987; 2-oxoglutarate dehydrogenase E2 component (dihydrolipoamide succinyltransferase): 111963268, dlst (111968739), 112069409, 112074912.
- L-Glutamate <=> L-Glutamyl 5-phosphate. ATP + L-Glutamate <=> ADP + L-Glutamyl 5-phosphate (R00239, EC 2.7.2.11). Catalysed by delta-1-pyrroline-5-carboxylate synthetase: 111967694, 111978098, 111978158.
- L-Glutamate <=> N-Acetyl-L-glutamate. Acetyl-CoA + L-Glutamate <=> CoA + N-Acetyl-L-glutamate (R00259, EC 2.3.1.1). Catalysed by N-acetylglutamate synthase: nags (111981461).
- Uroporphyrinogen I <=> Coproporphyrinogen I. Uroporphyrinogen I <=> Coproporphyrinogen I + 4 CO2 (R04972, EC 4.1.1.37). Catalysed by uroporphyrinogen decarboxylase: 111957272, 111979710.
- Coproporphyrinogen III <=> Coproporphyrin III. Coproporphyrinogen III + 3 Oxygen <=> Coproporphyrin III + 3 Hydrogen peroxide (R04178, EC 1.3.3.15). Catalysed by protoporphyrinogen/coproporphyrinogen III oxidase: 111964888, ppox.
- Heme <=> Biliverdin. Heme + 3 [Reduced NADPH---hemoprotein reductase] + 3 Oxygen <=> Biliverdin + CO + Fe2+ + 3 [Oxidized NADPH---hemoprotein reductase] + 3 H2O (R00311, EC 1.14.14.18). Catalysed by heme oxygenase 1: 111980210, 111981066; heme oxygenase 2: hmox2b (112075189), hmox2a (112077284).
- Heme <=> Heme O. Heme + H2O + trans,trans-Farnesyl diphosphate <=> Heme O + Diphosphate (R07411, EC 2.5.1.141). Catalysed by heme o synthase: cox10 (111967975).
- Heme O <=> Heme A. Heme O + H2O + 2 Acceptor <=> Heme A + 2 Reduced acceptor (R07412, EC 1.17.99.9). Catalysed by heme a synthase: cox15 (111977809).
- 3-Phospho-D-glycerate <=> 3-Phospho-D-glyceroyl phosphate. ATP + 3-Phospho-D-glycerate <=> ADP + 3-Phospho-D-glyceroyl phosphate (R01512, EC 2.7.2.3). Catalysed by phosphoglycerate kinase: 111950397, 111980258.
- 3-Phospho-D-glycerate <=> 3-Phosphonooxypyruvate. 3-Phospho-D-glycerate + NAD+ <=> 3-Phosphonooxypyruvate + NADH + H+ (R01513, EC 1.1.1.95). Catalysed by D-3-phosphoglycerate dehydrogenase / 2-oxoglutarate reductase: phgdh (111959716), 111974903.
- L-Serine <=> Pyruvate. L-Serine <=> Pyruvate + Ammonia (R00220, EC 4.3.1.17, 4.3.1.19). Catalysed by threonine dehydratase: 111951755, 111977537; L-serine/L-threonine ammonia-lyase: 111957459, sdsl (111968541), 111974151.
- L-Serine <=> O-Phospho-L-serine. O-Phospho-L-serine + H2O <=> L-Serine + Orthophosphate (R00582, EC 3.1.3.3). Catalysed by phosphoserine phosphatase: 111949658, 111959061.
- O-Phospho-L-serine <=> 3-Phosphonooxypyruvate. O-Phospho-L-serine + 2-Oxoglutarate <=> 3-Phosphonooxypyruvate + L-Glutamate (R04173, EC 2.6.1.52). Catalysed by phosphoserine aminotransferase: psat1 (112071973).
- L-Serine <=> L-Cysteine. L-Serine + Hydrogen sulfide <=> L-Cysteine + H2O (R00891, EC 4.2.1.22). Catalysed by cystathionine beta-synthase: 111959713, 111979408.
- L-Serine <=> L-Cystathionine. L-Serine + L-Homocysteine <=> L-Cystathionine + H2O (R01290, EC 4.2.1.22). Catalysed by cystathionine beta-synthase: 111959713, 111979408.
- L-Cystathionine <=> L-Cysteine. L-Cystathionine + H2O <=> L-Cysteine + Ammonia + 2-Oxobutanoate (R01001, EC 4.4.1.1). Catalysed by cystathionine gamma-lyase: 111952371, 111975559.
- L-Cystathionine <=> L-Homocysteine. L-Cystathionine + H2O <=> L-Homocysteine + Ammonia + Pyruvate (R01286, EC 4.4.1.13). Catalysed by kynurenine---oxoglutarate transaminase / cysteine-S-conjugate beta-lyase / glutamine---phenylpyruvate transaminase: kyat1 (111961864), kyat3 (112071986).
- 2-Oxo-5-methylthiopentanoic acid <=> Homomethionine. 2-Oxo-5-methylthiopentanoic acid + L-Amino acid <=> Homomethionine + 2-Oxo acid (R08622, EC 2.6.1.-). Catalysed by branched-chain amino acid aminotransferase: 111951300, bcat2, 111980716, 111981083.
- L-Homocysteine <=> L-Methionine. Betaine + L-Homocysteine <=> N,N-Dimethylglycine + L-Methionine (R02821, EC 2.1.1.5). Catalysed by betaine-homocysteine S-methyltransferase: 111961763, 111963903.
- L-Homocysteine <=> L-Methionine. S-Methyl-L-methionine + L-Homocysteine <=> 2 L-Methionine (R11063, EC 2.1.1.10). Catalysed by homocysteine S-methyltransferase: zgc:172121 (112074173).
- D-Glycerate <=> 2-Phospho-D-glycerate. D-Glycerate + ATP <=> 2-Phospho-D-glycerate + ADP (R08572, EC 2.7.1.165). Catalysed by glycerate 2-kinase: glyctk (111969973).
- 2-Phospho-D-glycerate <=> Phosphoenolpyruvate. 2-Phospho-D-glycerate <=> Phosphoenolpyruvate + H2O (R00658, EC 4.2.1.11). Catalysed by enolase 1/2/3: 111955288, 111955666, eno1b (111964220), 111970286, 112073407, 112075978, 112081044; enolase 4: eno4 (111978825).
- 2-Phospho-D-glycerate <=> 3-Phospho-D-glycerate (R01518, EC 5.4.2.11). Catalysed by 2,3-bisphosphoglycerate-dependent phosphoglycerate mutase: pgam2 (111961670), 111968082, 111969290, 111977859; bisphosphoglycerate/phosphoglycerate mutase: 111952995, 111962766.
- Ammonia <=> L-Glutamine. L-Glutamine + H2O <=> L-Glutamate + Ammonia (R00256, EC 3.5.1.2, 6.3.5.5). Catalysed by glutaminase: glsl (111962460), 111970965, glsb (111973936), 111976707, 112070827, 112072809, 112074003, 112077552; carbamoyl-phosphate synthase / aspartate carbamoyltransferase / dihydroorotase: 111954105, cad.
- L-Proline <=> (S)-1-Pyrroline-5-carboxylate. L-Proline + NAD+ <=> (S)-1-Pyrroline-5-carboxylate + NADH + H+ (R01248, EC 1.5.1.2). Catalysed by pyrroline-5-carboxylate reductase: 111975467, 112074414.
- L-Proline <=> (S)-1-Pyrroline-5-carboxylate. L-Proline + NADP+ <=> (S)-1-Pyrroline-5-carboxylate + NADPH + H+ (R01251, EC 1.5.1.2). Catalysed by pyrroline-5-carboxylate reductase: 111975467, 112074414.
- L-Proline <=> (S)-1-Pyrroline-5-carboxylate. L-Proline + Quinone <=> (S)-1-Pyrroline-5-carboxylate + Hydroquinone (R01253, EC 1.5.5.2). Catalysed by proline dehydrogenase: 111961452, prodhb (111975162), 111981949.
- ATP + Glycerol <=> ADP + sn-Glycerol 3-phosphate (R00847, EC 2.7.1.30). Catalysed by glycerol kinase: gk (112071060).
- ADP <=> ATP. ATP + H2O <=> ADP + Orthophosphate (R00086, EC 3.6.1.5, 3.6.1.-). Catalysed by adenosinetriphosphatase: 111964069, 111974866; apyrase: 111959204, 111964004, 111964973, entpd8 (111970301), entpd1 (112076342).
- ATP + 1-Acylglycerol <=> ADP + 1-Acyl-sn-glycerol 3-phosphate (R02757, EC 2.7.1.94). Catalysed by acylglycerol kinase: 111952789, agk (111961030).
- Links 1-Acylglycerol and Glycerol. 1-Acylglycerol + H2O <=> Glycerol + Fatty acid (R01351, EC 3.1.1.23). Catalysed by acylglycerol lipase: 111966274, 111977135; abhydrolase domain-containing protein 16A: 111958986, 111964964.
- Links Glycerol and D-Glyceraldehyde. Glycerol + NAD+ <=> D-Glyceraldehyde + NADH + H+ (R01036, EC 1.1.1.21). Catalysed by aldehyde reductase: 111950663, 111951551.
- Links D-Glyceraldehyde and D-Glycerate. D-Glyceraldehyde + NAD+ + H2O <=> D-Glycerate + NADH + H+ (R01752, EC 1.2.1.3). Catalysed by aldehyde dehydrogenase (NAD+): 111950330, 111964887, 111967313, aldh16a1, 112074184, 112074291; aldehyde dehydrogenase family 9 member A1: aldh9a1b, aldh9a1a.1; aldehyde dehydrogenase family 7 member A1: aldh7a1.
- Links Glycerol and Triacylglycerol. Glycerol + Fatty acid <=> Triacylglycerol (R01350, EC 3.1.1.34). Catalysed by lipoprotein lipase: 111952856, 111952857, 111975751, lpl2a (111975815).
- Links Triacylglycerol and 1,2-Diacyl-sn-glycerol. Triacylglycerol + H2O <=> 1,2-Diacyl-sn-glycerol + Fatty acid (R02250, EC 3.1.1.3). Catalysed by bile salt-stimulated lipase: 111961561, 111964072; patatin-like phospholipase domain-containing protein 3: 111951406, 112067822, 112080664; patatin-like phospholipase domain-containing protein 2: 111957907, 112070263; hepatic triacylglycerol lipase: lipca (111974438); endothelial lipase: lipg (112069133).
- 1,2-Diacyl-sn-glycerol <=> Phosphatidate. Phosphatidate + H2O <=> 1,2-Diacyl-sn-glycerol + Orthophosphate (R02239, EC 3.1.3.4). Catalysed by phospholipid phosphatase: plpp2a (111953451), 111957262, 111958007, 111961293, 111972255, plpp3 (111972286), 111975039, 111975818, 111979439, 111980881, ppap2d (111981985), 112073223; phosphatidate phosphatase LPIN: lpin2 (111953280), 111962340, lpin1a (111963120), 111970446, 112080388; diacylglycerol diphosphate phosphatase / phosphatidate phosphatase: plpp5 (111970267), 111973731, 111977697, plpp4 (112067851).
- Phosphatidylserine <=> Phosphatidylethanolamine. Phosphatidylserine <=> Phosphatidylethanolamine + CO2 (R02055, EC 4.1.1.65). Catalysed by phosphatidylserine decarboxylase: 111961739, pisd (111963927).
- Phosphatidylethanolamine <=> Phosphatidate. Phosphatidylethanolamine + H2O <=> Ethanolamine + Phosphatidate (R02051, EC 3.1.4.4). Catalysed by phospholipase D1/2: pld2 (111950576), 111973160, 111980817; phospholipase D3/4: 111963226, 111982799, 111982801, 112068201.
- Phosphatidate <=> CDP-diacylglycerol. CTP + Phosphatidate <=> Diphosphate + CDP-diacylglycerol (R01799, EC 2.7.7.41). Catalysed by phosphatidate cytidylyltransferase: 111957759, 111974531, 112076202.
- Phosphatidylcholine <=> Phosphatidate. Phosphatidylcholine + H2O <=> Phosphatidate + Choline (R01310, EC 3.1.4.4). Catalysed by phospholipase D1/2: pld2, 111973160, 111980817; phospholipase D3/4: 111963226, 111982799, 111982801, 112068201.
- Phosphatidate <=> 1-Acyl-sn-glycerol 3-phosphate. Phosphatidate + CoA <=> 1-Acyl-sn-glycerol 3-phosphate + Acyl-CoA (R02241, EC 2.3.1.51). Catalysed by lysophosphatidate acyltransferase: 111961810, 111963839; lysocardiolipin and lysophospholipid acyltransferase: lclat1 (111968592); lysophospholipid acyltransferase 1/2: 111968891, mboat2b (111972720), mboat1 (111978364), 112068110; lysophosphatidic acid acyltransferase / lysophosphatidylinositol acyltransferase: agpat4 (111968075), 111971005, 111975994, 112070317; lysophosphatidiate acyltransferase: 111968112, 111978165.
- 1,2-Diacyl-sn-glycerol <=> Phosphatidate. ATP + 1,2-Diacyl-sn-glycerol <=> ADP + Phosphatidate (R02240, EC 2.7.1.107). Catalysed by diacylglycerol kinase (ATP): 111949925, 111951332, 111951872, 111955773, 111956496, dgkb (111959132), 111959411, dgkh (111959536), 111960631, dgkzb (111962078), 111965130, 111965151, 111965633, 111967410, 111969219, 111973980, 111976210, 111977005.
- Links Triacylglycerol and 1,2-Diacyl-sn-glycerol. Triacylglycerol + CoA <=> 1,2-Diacyl-sn-glycerol + Acyl-CoA (R02251, EC 2.3.1.20). Catalysed by diacylglycerol O-acyltransferase 1: dgat1a (111954999), 111956178, 111962301; diacylglycerol O-acyltransferase 2: 111950522, 111951175, 111981045.
- Phosphatidylcholine <=> (9Z,12Z,15Z)-Octadecatrienoic acid. Phosphatidylcholine + H2O <=> 1-Acyl-sn-glycero-3-phosphocholine + (9Z,12Z,15Z)-Octadecatrienoic acid (R07859, EC 3.1.1.4). Catalysed by secretory phospholipase A2: 111949941, 111950505, 111957543, 111963655, 111974663, 111974665, 111975153, 111980488, 111981698, 111982298, pla2g3 (112072917), 112073888, 112073889, 112074112, pla2g12a (112074564), 112074600, proca1 (112080496); phospholipase B1, membrane-associated: plb1 (111954330), si:dkey-177p2.18 (111954458), 112068685; cytosolic phospholipase A2: 111971555, pla2g4ab (111975415), pla2g4f.1 (111978689), pla2g4aa (111979756); calcium-independent phospholipase A2: pla2g6 (112078038); HRAS-like suppressor 3: 111964201, 111965937, 111965938, 111967267.
- Phosphatidylcholine <=> (9Z,12Z,15Z)-Octadecatrienoic acid. Phosphatidylcholine + H2O <=> 2-Acyl-sn-glycero-3-phosphocholine + (9Z,12Z,15Z)-Octadecatrienoic acid (R07860, EC 3.1.1.32). Catalysed by HRAS-like suppressor 3: 111964201, 111965937, 111965938, 111967267.
- Phosphatidylethanolamine <=> 1,2-Diacyl-sn-glycerol. Phosphatidylethanolamine + H2O <=> 1,2-Diacyl-sn-glycerol + Ethanolamine phosphate (R02052, EC 3.1.4.62). Catalysed by sphingomyelin synthase / ceramide phosphoethanolamine synthase / phosphatidylethanolamine phospholipase C: 111951930, 111967783, 111977849, sgms2a (112071964), 112079458; ceramide phosphoethanolamine synthase / phosphatidylethanolamine phospholipase C: 111978103, 112070115, 112073749.
- Phosphatidylethanolamine <=> Phosphatidyl-N-methylethanolamine. S-Adenosyl-L-methionine + Phosphatidylethanolamine <=> S-Adenosyl-L-homocysteine + Phosphatidyl-N-methylethanolamine (R02056, EC 2.1.1.17). Catalysed by phosphatidylethanolamine/phosphatidyl-N-methylethanolamine N-methyltransferase: pemt (111978134).
- Phosphatidyl-N-methylethanolamine <=> Phosphatidyl-N-dimethylethanolamine. S-Adenosyl-L-methionine + Phosphatidyl-N-methylethanolamine <=> S-Adenosyl-L-homocysteine + Phosphatidyl-N-dimethylethanolamine (R03424, EC 2.1.1.71). Catalysed by phosphatidylethanolamine/phosphatidyl-N-methylethanolamine N-methyltransferase: pemt.
- Phosphatidyl-N-dimethylethanolamine <=> Phosphatidylcholine. S-Adenosyl-L-methionine + Phosphatidyl-N-dimethylethanolamine <=> S-Adenosyl-L-homocysteine + Phosphatidylcholine (R01320, EC 2.1.1.71). Catalysed by phosphatidylethanolamine/phosphatidyl-N-methylethanolamine N-methyltransferase: pemt.
- Phosphatidylethanolamine <=> 1,2-Diacyl-sn-glycerol. CDP-ethanolamine + 1,2-Diacyl-sn-glycerol <=> CMP + Phosphatidylethanolamine (R02057, EC 2.7.8.1). Catalysed by choline/ethanolamine phosphotransferase: 111963366, 111966379, 111970364, 111976690.
- Phosphatidylserine <=> Phosphatidylethanolamine. Phosphatidylethanolamine + L-Serine <=> Phosphatidylserine + Ethanolamine (R07376, EC 2.7.8.29). Catalysed by phosphatidylserine synthase 2: ptdss2 (111962000).
- ADP <=> ATP. ATP + NDP <=> ADP + Nucleoside triphosphate (R00331, EC 2.7.4.6). Catalysed by nucleoside-diphosphate kinase: 111967826, 111969701, 111978402, 111980449, 111980681, nme4 (111981539), nme3 (111981541), nme6 (112072457), nme7 (112074174); adenylate/nucleoside-diphosphate kinase: ak9 (112069288).
- L-Ornithine <=> L-Glutamate 5-semialdehyde. L-Ornithine + 2-Oxoglutarate <=> L-Glutamate 5-semialdehyde + L-Glutamate (R00667, EC 2.6.1.13). Catalysed by ornithine--oxo-acid transaminase: 112076760.
- L-Glutamate 5-semialdehyde <=> L-Glutamyl 5-phosphate. L-Glutamate 5-semialdehyde + Orthophosphate + NADP+ <=> L-Glutamyl 5-phosphate + NADPH + H+ (R03313, EC 1.2.1.41). Catalysed by delta-1-pyrroline-5-carboxylate synthetase: 111967694, 111978098, 111978158.
- L-Ornithine <=> Putrescine. L-Ornithine <=> Putrescine + CO2 (R00670, EC 4.1.1.17). Catalysed by ornithine decarboxylase: 111963390, 111968602.
- N-Methylputrescine <=> 1-Methylpyrrolinium. N-Methylputrescine + Oxygen + H+ <=> 1-Methylpyrrolinium + Hydrogen peroxide + Ammonia (R04027, EC 1.4.3.21). Catalysed by primary-amine oxidase: 111980559, aoc2.
- S-Adenosylmethioninamine + Putrescine <=> Spermidine. S-Adenosylmethioninamine + Putrescine <=> 5'-Methylthioadenosine + Spermidine (R01920, EC 2.5.1.16). Catalysed by spermidine synthase: srm (111966479).
- sn-Glycerol 3-phosphate <=> Glycerone phosphate. sn-Glycerol 3-phosphate + NAD+ <=> Glycerone phosphate + NADH + H+ (R00842, EC 1.1.1.8). Catalysed by glycerol-3-phosphate dehydrogenase (NAD+): 111953261, 111966246, 111970907, 111976508, 112071210.
- sn-Glycerol 3-phosphate <=> Glycerone phosphate. sn-Glycerol 3-phosphate + FAD <=> Glycerone phosphate + FADH2 (R00848, EC 1.1.5.3). Catalysed by glycerol-3-phosphate dehydrogenase: gpd2 (111959323), 112079712.
- sn-Glycerol 3-phosphate <=> 1-Acyl-sn-glycerol 3-phosphate. sn-Glycerol 3-phosphate + Acyl-CoA <=> 1-Acyl-sn-glycerol 3-phosphate + CoA (R00851, EC 2.3.1.15). Catalysed by glycerol-3-phosphate O-acyltransferase 1/2: gpat2 (111957379), gpam (111978068); glycerol-3-phosphate O-acyltransferase 3/4: 111957965, 111958083, 111961404, 111974004, 111974627, 111981297, 111982119.
- D-Ribulose 5-phosphate <=> D-Xylulose 5-phosphate (R01529, EC 5.1.3.1). Catalysed by ribulose-phosphate 3-epimerase: rpe (111978996).
- 4-Hydroxy-3-polyprenylbenzoate <=> 3,4-Dihydroxy-5-polyprenylbenzoate. 4-Hydroxy-3-polyprenylbenzoate + 2 Reduced [2Fe-2S] ferredoxin + Oxygen + 2 H+ <=> 3,4-Dihydroxy-5-polyprenylbenzoate + 2 Oxidized [2Fe-2S] ferredoxin + H2O (R08770, EC 1.14.15.45). Catalysed by 4-hydroxy-3-polyprenylbenzoate 5-hydroxylase / 2-methoxy-6-polyprenylphenol 4-hydroxylase: coq6 (111963298).
- 3,4-Dihydroxy-5-polyprenylbenzoate <=> 3-Methoxy-4-hydroxy-5-polyprenylbenzoate. 3,4-Dihydroxy-5-polyprenylbenzoate + S-Adenosyl-L-methionine <=> 3-Methoxy-4-hydroxy-5-polyprenylbenzoate + S-Adenosyl-L-homocysteine (R08771, EC 2.1.1.114). Catalysed by polyprenyldihydroxybenzoate methyltransferase / 3-demethylubiquinol 3-O-methyltransferase: 111959183, 111965300.
- 3-Methoxy-4-hydroxy-5-polyprenylbenzoate <=> 2-Polyprenyl-6-methoxyphenol. 3-Methoxy-4-hydroxy-5-polyprenylbenzoate <=> 2-Polyprenyl-6-methoxyphenol + CO2 (R08772, EC 4.1.1.130). Catalysed by 4-hydroxy-3-methoxy-5-polyprenylbenzoate decarboxylase: coq4 (111961629), 111964521.
- 2-Polyprenyl-6-methoxyphenol <=> 2-Polyprenyl-6-methoxy-1,4-benzoquinone. 2-Polyprenyl-6-methoxyphenol + Oxygen <=> 2-Polyprenyl-6-methoxy-1,4-benzoquinone + H2O (R08773, EC 1.14.13.-). Catalysed by 4-hydroxy-3-polyprenylbenzoate 5-hydroxylase / 2-methoxy-6-polyprenylphenol 4-hydroxylase: coq6.
- 2-Polyprenyl-6-methoxy-1,4-benzoquinone <=> 2-Polyprenyl-3-methyl-6-methoxy-1,4-benzoquinone. 2-Polyprenyl-6-methoxy-1,4-benzoquinone + S-Adenosyl-L-methionine <=> 2-Polyprenyl-3-methyl-6-methoxy-1,4-benzoquinone + S-Adenosyl-L-homocysteine (R08774). Catalysed by 2-methoxy-6-polyprenyl-1,4-benzoquinol methylase: coq5.
- 2-Polyprenyl-3-methyl-6-methoxy-1,4-benzoquinone <=> 2-Polyprenyl-3-methyl-5-hydroxy-6-methoxy-1,4-benzoquinone. 2-Polyprenyl-3-methyl-6-methoxy-1,4-benzoquinone + Reduced acceptor + Oxygen <=> 2-Polyprenyl-3-methyl-5-hydroxy-6-methoxy-1,4-benzoquinone + Acceptor + H2O (R08775, EC 1.14.13.-). Catalysed by 3-demethoxyubiquinol 3-hydroxylase: coq7.
- 2-Polyprenyl-3-methyl-5-hydroxy-6-methoxy-1,4-benzoquinone <=> Ubiquinone. 2-Polyprenyl-3-methyl-5-hydroxy-6-methoxy-1,4-benzoquinone + S-Adenosyl-L-methionine <=> Ubiquinone + S-Adenosyl-L-homocysteine (R08781, EC 2.1.1.64). Catalysed by polyprenyldihydroxybenzoate methyltransferase / 3-demethylubiquinol 3-O-methyltransferase: 111959183, 111965300.
- 2-Polyprenyl-3-methyl-6-methoxy-1,4-benzoquinone <=> 2-Polyprenyl-3-methyl-5-hydroxy-6-methoxy-1,4-benzoquinone. 2-Polyprenyl-3-methyl-6-methoxy-1,4-benzoquinone + NADH + Oxygen <=> 2-Polyprenyl-3-methyl-5-hydroxy-6-methoxy-1,4-benzoquinone + NAD+ + H2O (R13408, EC 1.14.13.253). Catalysed by 3-demethoxyubiquinone 3-hydroxylase (NADH): coq7.
- D-Fructose 6-phosphate <=> D-Fructose 1,6-bisphosphate. ATP + D-Fructose 6-phosphate <=> ADP + D-Fructose 1,6-bisphosphate (R00756, EC 2.7.1.11). Catalysed by 6-phosphofructokinase 1: 111956751, 111966146, pfkmb (111966894), pfkpa (111973068), pfkma (111977011), 112069245.
- D-Fructose 1,6-bisphosphate <=> Glycerone phosphate + D-Glyceraldehyde 3-phosphate (R01068, EC 4.1.2.13). Catalysed by fructose-bisphosphate aldolase, class I: 111958791, 111965407, 111971469, 111977089, 111978232, aldoaa (111982014), 111982609, 112069061.
- D-Glyceraldehyde 3-phosphate <=> Glycerone phosphate (R01015, EC 5.3.1.1). Catalysed by triosephosphate isomerase (TIM): 111955227, 111955672, 111958987, 111965223.
- D-Glyceraldehyde 3-phosphate <=> 3-Phospho-D-glyceroyl phosphate. D-Glyceraldehyde 3-phosphate + Orthophosphate + NAD+ <=> 3-Phospho-D-glyceroyl phosphate + NADH + H+ (R01061, EC 1.2.1.12). Catalysed by glyceraldehyde 3-phosphate dehydrogenase (phosphorylating): 111955070, 111955670, 111955671, gapdh (111978076), 112081056; glyceraldehyde-3-phosphate dehydrogenase (phosphorylating), spermatogenic: 111958765, gapdhs (111964879).
- D-Glyceraldehyde 3-phosphate + D-Fructose 6-phosphate <=> D-Erythrose 4-phosphate + D-Xylulose 5-phosphate. D-Fructose 6-phosphate + D-Glyceraldehyde 3-phosphate <=> D-Erythrose 4-phosphate + D-Xylulose 5-phosphate (R01067, EC 2.2.1.1). Catalysed by transketolase: 111966266, 111970402, 111976989, tktb (112075449).
- D-Glyceraldehyde 3-phosphate + Sedoheptulose 7-phosphate <=> D-Xylulose 5-phosphate + D-Ribose 5-phosphate. Sedoheptulose 7-phosphate + D-Glyceraldehyde 3-phosphate <=> D-Ribose 5-phosphate + D-Xylulose 5-phosphate (R01641, EC 2.2.1.1). Catalysed by transketolase: 111966266, 111970402, 111976989, tktb.
- D-Ribose 5-phosphate <=> 5-Phospho-alpha-D-ribose 1-diphosphate. ATP + D-Ribose 5-phosphate <=> AMP + 5-Phospho-alpha-D-ribose 1-diphosphate (R01049, EC 2.7.6.1). Catalysed by ribose-phosphate pyrophosphokinase: 111950293, 111967193, prps2 (111970889), 111981761, 112071087, 112077534.
- D-Ribose 5-phosphate <=> D-Ribulose 5-phosphate (R01056, EC 5.3.1.6). Catalysed by ribose 5-phosphate isomerase A: 112075615, rpia (112076301).
- D-Glyceraldehyde 3-phosphate + Sedoheptulose 7-phosphate <=> D-Erythrose 4-phosphate + D-Fructose 6-phosphate. Sedoheptulose 7-phosphate + D-Glyceraldehyde 3-phosphate <=> D-Erythrose 4-phosphate + D-Fructose 6-phosphate (R08575, EC 2.2.1.2). Catalysed by transaldolase: taldo1 (112079143).
- D-Fructose 6-phosphate <=> D-Fructose 1,6-bisphosphate. D-Fructose 1,6-bisphosphate + H2O <=> D-Fructose 6-phosphate + Orthophosphate (R00762, EC 3.1.3.11). Catalysed by fructose-1,6-bisphosphatase I: 111961314, 111981111, 112077719.
- L-2-Aminoadipate <=> 2-Oxoadipate. L-2-Aminoadipate + 2-Oxoglutarate <=> 2-Oxoadipate + L-Glutamate (R01939, EC 2.6.1.39). Catalysed by kynurenine/2-aminoadipate aminotransferase: aadat (111952834).
- 2-Oxoadipate <=> Glutaryl-CoA. 2-Oxoadipate + CoA + NAD+ <=> Glutaryl-CoA + CO2 + NADH + H+ (R01933, EC 1.2.1.-). Catalysed by dihydrolipoyl dehydrogenase: 111962178, 111971987; 2-oxoglutarate dehydrogenase E2 component (dihydrolipoamide succinyltransferase): 111963268, dlst, 112069409, 112074912; 2-oxoadipate dehydrogenase E1 component: 111952755.
- Glutaryl-CoA <=> Crotonoyl-CoA. Glutaryl-CoA + Electron-transferring flavoprotein <=> Crotonoyl-CoA + Reduced electron-transferring flavoprotein + CO2 (R02488, EC 1.3.8.6). Catalysed by glutaryl-CoA dehydrogenase: 111981875, 112069391.
- L-2-Aminoadipate 6-semialdehyde <=> N6-(L-1,3-Dicarboxypropyl)-L-lysine. N6-(L-1,3-Dicarboxypropyl)-L-lysine + NAD+ + H2O <=> L-Glutamate + L-2-Aminoadipate 6-semialdehyde + NADH + H+ (R02313, EC 1.5.1.9). Catalysed by alpha-aminoadipic semialdehyde synthase: aass (111971984).
